B_wexlerae (DriesClose/Validation-PaRMMoSaHN): flavin biosynthesis III (fungi)
Organism: an organism or community that the file does not name
9 reactions and 5 genes.

reaction | equation | compartment | EC | gene rule | PMID
rxn00300_c0: GTP 7,8-8,9-dihydrolase (diphosphate-forming) | 3 H2O + GTP → PPi + 3 H+ + Formate + 2,5-Diamino-6-(5'-phosphoribosylamino)-4-pyrimidineone | cytosol | 3.5.4.25 | KMAKEL_15900 | -
rxn02475_c0: 2,5-Diamino-6-hydroxy-4-(5-phosphoribosylamino)-pyrimidine 2-aminohydrolase | H2O + H+ + 2,5-Diamino-6-(5'-phosphoribosylamino)-4-pyrimidineone → NH3 + 5-Amino-6--5-phosphoribosylaminouracil | cytosol | 3.5.4.26 | KMAKEL_15890 | -
rxn05040_c0: D-ribulose 5-phosphate formate-lyase (L-3,4-dihydroxybutan-2-one 4-phosphate-forming) | D-Ribulose5-phosphate → H+ + Formate + 3-4-dihydroxy-2-butanone4-phosphate | cytosol | 4.1.99.12 | KMAKEL_15900 | -
rxn03080_c0: 5-amino-6-(D-ribitylamino)uracil butanedionetransferase | 4--1-D-Ribitylamino-5-aminouracil + 3-4-dihydroxy-2-butanone4-phosphate ⇌ 2 H2O + Phosphate + H+ + 6-7-Dimethyl-8--1-D-ribityllumazine | cytosol | 2.5.1.78 | KMAKEL_15905 | -
rxn00048_c0: 6,7-Dimethyl-8-(1-D-ribityl)lumazine:6,7-dimethyl-8-(1-D-ribityl)lumazine 2,3-butanediyltransferase | H+ + 2 6-7-Dimethyl-8--1-D-ribityllumazine → Riboflavin + 4--1-D-Ribitylamino-5-aminouracil | cytosol | 2.5.1.9 | KMAKEL_15895 | -
rxn00392_c0: ATP:riboflavin 5'-phosphotransferase | Riboflavin + ATP → H+ + ADP + FMN | cytosol | 2.7.1.26 | KMAKEL_01545 | -
rxn00122_c0: ATP:FMN adenylyltransferase | ATP + FMN ⇌ PPi + FAD | cytosol | 2.7.7.2 | KMAKEL_01545 | -
rxn10506_c0: 2,5-diamino-6-ribitylamino-4(3H)-pyrimidinone 5'-phosphate deaminase | H2O + H+ + 2,5-diamino-6-ribitylamino-4(3H)-pyrimidinone 5'-phosphate → NH3 + 5-Amino-6--5-phosphoribitylaminouracil | cytosol | 3.5.4.26 | KMAKEL_15890 | -
rxn05039_c0: pyrimidine phosphatase | H2O + 5-Amino-6--5-phosphoribitylaminouracil → Phosphate + 4--1-D-Ribitylamino-5-aminouracil | cytosol | 3.1.3.104 | - | -

Genes: KMAKEL_15895, KMAKEL_01545, KMAKEL_15900, KMAKEL_15890, KMAKEL_15905